592978.41 (emmamglass/ProbioticsAndWomensHealth): Peptidoglycan biosynthesis
Organism: Mediterraneibacter faecis
6 reactions and 11 genes.
The model file names no subsystems; reactions are grouped by the subsystem or pathway that their identifiers have in BiGG, VMH, KEGG or MetaCyc, so a group may be only a fragment of its pathway.
Identifiers like rto:RTO_06500 are KEGG genes, often of other species, which seem to stand in for this genome's matching genes.

- UDP-N-acetylmuramoyl-L-alanyl-D-glutamyl-L-lysine + ATP + Ala-Ala <=> UDP-N-acetylmuramoyl-L-alanyl-D-glutamyl-L-lysyl-D-alanyl-D-alanine + ADP + Phosphate + H+ in the cytosol. Udp-N-Acetylmuramoyl-L-Alanyl-D-Glutamyl-L-Lysine:Alanyl-D-Alanine Ligase (Adp-Forming) (EC 6.3.2.10), encoded by rto:RTO_06500 or dsf:UWK_01734 or hmo:HM1_1592 or slac:SKTS_14590 or halk:CUU95_12670.
- Bactoprenyl diphosphate + H2O => Phosphate + 2 H+ + Undecaprenylphosphate in the cytosol. Undecaprenyl-diphosphate phosphohydrolase (EC 3.6.1.27), encoded by rto:RTO_31800 or csh:Closa_2163 or rto:RTO_09570.
- UDPMurAc(oyl-L-Ala-D-gamma-Glu-L-Lys-D-Ala-D-Ala) + Undecaprenylphosphate <=> MurAc(oyl-L-Ala-D-gamma-Glu-L-Lys-D-Ala-D-Ala)-diphospho- undecaprenol + UMP in the cytosol. Udpmurac(Oyl-L-Ala-D-Gamma-Glu-L-Lys-D-Ala-D-Ala):Undecaprenyl-Phosphate Phospho-N-Acetylmuramoyl-Pentapeptide-Transferase (EC 2.7.8.13), encoded by rto:RTO_16980.
- Undecaprenylphosphate + UDP-N-acetylmuramoyl-L-alanyl-D-glutamyl-6-carboxy-L-lysyl-D-alanyl- D-alanine <=> UMP + Undecaprenyl-diphospho-N-acetylmuramoyl-L-alanyl-D-glutamyl-meso-2-6-diaminopimeloyl-D-alanyl-D-alanine in the cytosol. Udp-N-Acetylmuramoyl-L-Alanyl-Gamma-D-Glutamyl-Meso-2,6-Diaminopimeloyl-D-Alanyl-D-Alanine:Undecaprenyl-Phosphate Phospho-N-Acetylmuramoyl-Pentapeptide-Transferase (EC 2.7.8.13), encoded by rto:RTO_16980.
- Undecaprenyl-diphospho-N-acetylmuramoyl-L-alanyl-D-glutamyl-meso-2-6-diaminopimeloyl-D-alanyl-D-alanine + UDP-N-acetylglucosamine <=> Undecaprenyl-diphospho-N-acetylmuramoyl--N-acetylglucosamine-L-ala-D-glu-meso-2-6-diaminopimeloyl-D-ala-D-ala + UDP in the cytosol. Udp-N-Acetyl-D-Glucosamine:Undecaprenyl-Diphospho-N-Acetylmuramoyl-L-Alanyl-Gamma-D-Glutamyl-Meso-2,6-Diaminopimeloyl-D-Alanyl-D-Alanine 4-Beta-N-Acetylglucosaminlytransferase (EC 2.4.1.227), encoded by rto:RTO_02260 or lxy:O159_16300.
- MurAc(oyl-L-Ala-D-gamma-Glu-L-Lys-D-Ala-D-Ala)-diphospho- undecaprenol + UDP-N-acetylglucosamine <=> Undecaprenyl-diphospho-N-acetylmuramoyl-(N-acetylglucosamine)-L-alanyl-gamma-D-glutamyl-L-lysyl-D-alanyl-D-alanine + UDP in the cytosol. Udp-N-Acetyl-D-Glucosamine:N-Acetyl-Alpha-D-Muramyl(Oyl-L-Ala-Gamma-D-Glu-L-Lys-D-Ala-D-Ala)-Diphosphoundecaprenol 4-Beta-N-Acetylglucosaminlytransferase (EC 2.4.1.227), encoded by rto:RTO_02260 or lxy:O159_16300.